De Novo Triacylglycerol Biosynthesis TG(a-25:0/i-22:0/12:0) (SMP0039549, PW040453)

Organism: Homo sapiens
Category: Metabolic

Summary
A triglyceride (TG, triacylglycerol, TAG, or triacylglyceride) is an ester derived from glycerol and three fatty acids. Triglycerides are the main constituents of body fat in humans and other animals, as well as vegetable fat. They are also present in the blood to enable the bidirectional transference of adipose fat and blood glucose from the liver, and are a major component of human skin oils. (Wikipedia) De novo biosynthesis of triglycerides is also known as the phosphatidic acid pathway, and it is mainly associated with the liver and adipose tissue. All membrane-localized enzymes are coloured dark green in the image. First, dihydroxyacetone phosphate (or glycerone phosphate) from glycolysis is used by the cytosolic enzyme glycerol-3-phosphate dehydrogenase [NAD(+)] to synthesize sn-glycerol 3-phosphate. Second, the mitochondrial outer membrane enzyme glycerol-3-phosphate acyltransferase esterifies an acyl-group to the sn-1 position of sn-glycerol 3-phosphate to form 1-acyl-sn-glycerol 3-phosphate (lysophosphatidic acid or LPA). The next three steps are localized to the endoplasmic reticulum membrane. The enzyme 1-acyl-sn-glycerol-3-phosphate acyltransferase converts LPA into phosphatidic acid (1,2-diacyl-sn-glycerol 3-phosphate) by esterifying an acyl-group to the sn-2 position of the glycerol backbone. Next, magnesium-dependent phosphatidate phosphatase catalyzes the conversion of phosphatidic acid into diacylglycerol. Last, the enzyme diacylglycerol O-acyltransferase synthesizes triacylglycerol from diacylglycerol and a fatty acyl-CoA.

Reactions
1. NADH + Dihydroxyacetone phosphate + Hydrogen Ion => NAD + Glycerol 3-phosphate; catalysed by Glycerol-3-phosphate dehydrogenase [NAD(+)], cytoplasmic (GPD1)
2. Anteisopentacosanoyl-CoA + Glycerol 3-phosphate => Coenzyme A + LPA(a-25:0/0:0); catalysed by Glycerol-3-phosphate acyltransferase 1, mitochondrial (GPAM)
3. LPA(a-25:0/0:0) + Isodocosanoyl-CoA => Coenzyme A + PA(a-25:0/i-22:0); catalysed by 1-acyl-sn-glycerol-3-phosphate acyltransferase alpha (AGPAT1)
4. Water + PA(a-25:0/i-22:0) => DG(a-25:0/i-22:0/0:0) + Phosphate; catalysed by Phosphatidate phosphatase LPIN1 (LPIN1)
5. DG(a-25:0/i-22:0/0:0) + Lauroyl-CoA => Coenzyme A + TG(a-25:0/i-22:0/12:0); catalysed by Diacylglycerol O-acyltransferase 1 (DGAT1)

Linked pathways
Glycolysis via Dihydroxyacetone phosphate

Proteins
Glycerol-3-phosphate acyltransferase 1, mitochondrial (GPAM, Q9HCL2); Glycerol-3-phosphate dehydrogenase [NAD(+)], cytoplasmic (GPD1, P21695); 1-acyl-sn-glycerol-3-phosphate acyltransferase alpha (AGPAT1, Q99943); Diacylglycerol O-acyltransferase 1 (DGAT1, O75907); Phosphatidate phosphatase LPIN1 (LPIN1, Q14693)

Metabolites
Anteisopentacosanoyl-CoA; Coenzyme A; DG(a-25:0/i-22:0/0:0); Dihydroxyacetone phosphate; Glycerol 3-phosphate; Hydrogen Ion; Isodocosanoyl-CoA; LPA(a-25:0/0:0); Lauroyl-CoA; NAD; NADH; PA(a-25:0/i-22:0); Phosphate; TG(a-25:0/i-22:0/12:0); Water

References
PMID 18238778, PMID 21873652, PMID 16214399, PMID 8944226, PMID 24549054, PMID 7772607, PMID 14702039, PMID 17974005